# Cardiolipin Biosynthesis CL(i-12:0/18:2(9Z,11Z)/i-14:0/i-20:0) (SMP0049280, PW050188)

Organism: Homo sapiens
Category: Disease

## Description
Cardiolipin (CL) is an important component of the inner mitochondrial membrane where it constitutes about 20% of the total lipid composition. It is essential for the optimal function of numerous enzymes that are involved in mitochondrial energy metabolism. (Wikipedia) Cardiolipin biosynthesis occurs mainly in the mitochondria, but there also exists an alternative synthesis route for CDP-diacylglycerol that takes place in the endoplasmic reticulum. This second route may supplement this pathway. All membrane-localized enzymes are coloured dark green in the image. First, dihydroxyacetone phosphate (or glycerone phosphate) from glycolysis is used by the cytosolic enzyme glycerol-3-phosphate dehydrogenase [NAD(+)] to synthesize sn-glycerol 3-phosphate. Second, the mitochondrial outer membrane enzyme glycerol-3-phosphate acyltransferase esterifies an acyl-group to the sn-1 position of sn-glycerol 3-phosphate to form 1-acyl-sn-glycerol 3-phosphate (lysophosphatidic acid or LPA). Third, the enzyme 1-acyl-sn-glycerol-3-phosphate acyltransferase converts LPA into phosphatidic acid (PA or 1,2-diacyl-sn-glycerol 3-phosphate) by esterifying an acyl-group to the sn-2 position of the glycerol backbone. PA is then transferred to the inner mitochondrial membrane to continue cardiolipin synthesis. Fourth, magnesium-dependent phosphatidate cytidylyltransferase catalyzes the conversion of PA into CDP-diacylglycerol. Fifth, CDP-diacylglycerol--glycerol-3-phosphate 3-phosphatidyltransferase synthesizes phosphatidylglycerophosphate (PGP). Sixth, phosphatidylglycerophosphatase and protein-tyrosine phosphatase dephosphorylates PGP to form phosphatidylglycerol (PG). Last, cardiolipin synthase catalyzes the synthesis of cardiolipin by transferring a phosphatidyl group from a second CDP-diacylglycerol to PG. It requires a divalent metal cation cofactor. Newly synthesized cardiolipins undergo remodeling, a process carried out by the enzyme tafazzin. A mutated tafazzin gene disrupts this post-synthetic remodeling and causes Barth syndrome (BTHS), an X-linked human disease (PMID: 16973164). BTHS patients seem to lack acyl specificity and consequently, many potential cardiolipin species can exist (PMID: 16226238).

## Proteins
Phosphatidate cytidylyltransferase 2 (CDS2, O95674); Cardiolipin synthase (CRLS1, Q9UJA2); CDP-diacylglycerol--glycerol-3-phosphate 3-phosphatidyltransferase, mitochondrial (PGS1, Q32NB8); Glycerol-3-phosphate acyltransferase 1, mitochondrial (GPAM, Q9HCL2); Glycerol-3-phosphate dehydrogenase [NAD(+)], cytoplasmic (GPD1, P21695); Phosphatidylglycerophosphatase and protein-tyrosine phosphatase 1 (PTPMT1, Q8WUK0); 1-acyl-sn-glycerol-3-phosphate acyltransferase epsilon (AGPAT5, Q9NUQ2)

## Metabolites
(9Z,11Z)-Octadecadienoyl-CoA; CDP-DG(i-12:0/18:2(9Z,11Z)); CDP-DG(i-14:0/i-20:0); CL(i-12:0/18:2(9Z,11Z)/i-14:0/i-20:0); Coenzyme A; Cytidine monophosphate; Cytidine triphosphate; Dihydroxyacetone phosphate; Glycerol 3-phosphate; Hydrogen Ion; Isododecanoyl-CoA; LPA(i-12:0/0:0); NAD; NADH; PA(i-12:0/18:2(9Z,11Z)); PG(i-12:0/18:2(9Z,11Z)); PGP(i-12:0/18:2(9Z,11Z)); Phosphate; Pyrophosphate; Water

## Reactions and transport
1. NADH + Dihydroxyacetone phosphate + Hydrogen Ion => NAD + Glycerol 3-phosphate; enzyme: Glycerol-3-phosphate dehydrogenase [NAD(+)], cytoplasmic (GPD1)
2. Isododecanoyl-CoA + Glycerol 3-phosphate => Coenzyme A + LPA(i-12:0/0:0); enzyme: Glycerol-3-phosphate acyltransferase 1, mitochondrial (GPAM)
3. LPA(i-12:0/0:0) + (9Z,11Z)-Octadecadienoyl-CoA => Coenzyme A + PA(i-12:0/18:2(9Z,11Z)); enzyme: 1-acyl-sn-glycerol-3-phosphate acyltransferase epsilon (AGPAT5)
4. Cytidine triphosphate + PA(i-12:0/18:2(9Z,11Z)) => CDP-DG(i-12:0/18:2(9Z,11Z)) + Pyrophosphate; enzyme: Phosphatidate cytidylyltransferase 2 (CDS2); EC 2.7.7.41
5. CDP-DG(i-12:0/18:2(9Z,11Z)) + Glycerol 3-phosphate => Cytidine monophosphate + PGP(i-12:0/18:2(9Z,11Z)); enzyme: CDP-diacylglycerol--glycerol-3-phosphate 3-phosphatidyltransferase, mitochondrial (PGS1); EC 2.7.8.5
6. PGP(i-12:0/18:2(9Z,11Z)) + Water => PG(i-12:0/18:2(9Z,11Z)) + Phosphate; enzyme: Phosphatidylglycerophosphatase and protein-tyrosine phosphatase 1 (PTPMT1)
7. CDP-DG(i-14:0/i-20:0) + PG(i-12:0/18:2(9Z,11Z)) => Cytidine monophosphate + CL(i-12:0/18:2(9Z,11Z)/i-14:0/i-20:0); enzyme: Cardiolipin synthase (CRLS1)

## Linked pathways
Glycolysis via Dihydroxyacetone phosphate

## References
PMID 16678169, PMID 21173190, PMID 22409430, PMID 18238778, PMID 16460752, PMID 24549054, PMID 7772607, PMID 14702039, PMID 17974005